adeninyl adenosylcobamide biosynthesis from adenosylcobinamide-GDP in an organism or community that the file does not name
Subsystem of ecoli_k12_genome (kshitijtandon/fisabio-gapseq-workshop), a genome-scale metabolic model of an organism or community that the file does not name. It holds 6 reactions and 3 genes.

1. Nicotinate-nucleotide:dimethylbenzimidazole phospho-D-ribosyltransferase (rxn02897_c0), EC 2.4.2.21
   Nicotinate ribonucleotide + Dimethylbenzimidazole <=> H+ + Niacin + alpha-Ribazole 5'-phosphate  (cytosol)
   Genes: NP_416495.1

2. alpha-ribazole 5-phosphate phosphatase (rxn03150_c0), EC 3.1.3.73
   H2O + alpha-Ribazole 5'-phosphate => Phosphate + alpha-Ribazole  (cytosol)
   Genes: NP_415171.1

3. Adenosylcobalamin 5'-phosphate synthase (rxn03538_c0), EC 2.7.8.26
   alpha-Ribazole + Adenosylcobinamide-GDP <=> H+ + GMP + Calomide  (cytosol)
   Genes: NP_416496.1

4. Nicotinate-nucleotide 5-hydroxybenzimidazole phosphoribosyltransferase (rxn10582_c0), EC 2.4.2.21
   Nicotinate ribonucleotide + 5-hydroxybenzimidazole => H+ + Niacin + N1-(5-Phospho-alpha-D-ribosyl)-5-hydroxybenzimidazole  (cytosol)
   Genes: NP_416495.1

5. adenosylcobinamide-GDP ribazoletransferase (rxn46006_c0), EC 2.7.8.26
   Adenosylcobinamide-GDP + N1-(5-Phospho-alpha-D-ribosyl)-5-hydroxybenzimidazole => H+ + GMP + Coalpha-[alpha-(5-hydroxybenzimidazolyl)]-Cobeta-adenosylcobamide 5'-phosphate  (cytosol)
   Genes: NP_416496.1

6. adenosylcobalamin/?-ribazole phosphatase (rxn48494_c0), EC 3.1.3.73
   H2O + Coalpha-[alpha-(5-hydroxybenzimidazolyl)]-Cobeta-adenosylcobamide 5'-phosphate => Phosphate + Coalpha-[alpha-(5-hydroxybenzimidazolyl)]-Cobeta-adenosylcobamide  (cytosol)
   Genes: NP_415171.1